Organism: Saccharomyces cerevisiae S288C
Source: YMDB

Proteins
Probable 1-acyl-sn-glycerol-3-phosphate acyltransferase (SLC1, YDL052C, P33333); Glycerol-3-phosphate O-acyltransferase 1 (GPT1, YBL011W, P32784); Glycerol-3-phosphate O-acyltransferase 2 (GPT2, YKR067W, P36148); Lysophospholipid acyltransferase (ALE1, YOR175C, Q08548); CDP-diacylglycerol--glycerol-3-phosphate 3-phosphatidyltransferase (PGS1, YCL004W, P25578); Phosphatidate cytidylyltransferase (CDS1, YBR029C, P38221); Cardiolipin synthase (CRD1, YDL142C, Q07560); Lipase 5 (TGL5, YOR081C, Q12043); Lipase 4 (TGL4, YKR089C, P36165); Phosphatidylglycerophosphatase GEP4, mitochondrial (GEP4, YHR100C, P38812); Taz1p (N1NWI7); Cld1p (N1P9W4); Mitochondrial distribution and morphology protein 35 (MDM35, YKL053C-A, O60200); Mitochondrial distribution and morphology protein 10 (MDM10, YAL010C, P18409); Maintenance of mitochondrial morphology protein 1 (MMM1, YLL006W, P41800); Mitochondrial distribution and morphology protein 34 (MDM34, YGL219C, P53083); Phosphatidate cytidylyltransferase, mitochondrial (TAM41, YGR046W, P53230); Protein UPS1, mitochondrial (UPS1, YLR193C, Q05776); Lysophosphatidic acid:oleoyl-CoA acyltransferase 1 (LOA1, YPR139C, Q06508); Mitochondrial distribution and morphology protein 12 (MDM12, YOL009C, Q92328)

Metabolites
Coenzyme A; Glycerol 3-phosphate; Pyrophosphate; LPA(16:0/0:0); Cytidine triphosphate; Palmityl-CoA; Dihydroxyacetone phosphate; Cytidine monophosphate; NADPH; NADP; hexadec-2-enoyl-CoA; palmitoyl-CoA; hydron; water; phosphate; PA(16:0/16:1(9Z)); CL(14:1(9Z)/14:1(9Z)/14:1(11Z)/18:1(9Z)); 1-MLCL(0:0/16:0/16:0/16:0); 2-MLCL(16:0/16:0/16:0/0:0); CDP-DG(14:1(11Z)/18:1(9Z)); CDP-DG(14:1(9Z)/14:1(9Z)); PA(14:1(9Z)/14:1(9Z)); PGP(16:0/16:0); PG(16:0/16:0); Glycerone phosphate

Reactions of these enzymes among the pathway's metabolites
1. PA(14:1(9Z)/14:1(9Z)) + Hydrogen Ion + Cytidine triphosphate => Pyrophosphate + CDP-DG(14:1(9Z)/14:1(9Z)); enzyme: Phosphatidate cytidylyltransferase (CDS1), Phosphatidate cytidylyltransferase, mitochondrial (TAM41)
2. CDP-DG(14:1(9Z)/14:1(9Z)) + Glycerol 3-phosphate => PGP(16:0/16:0) + Hydrogen Ion + Cytidine monophosphate; enzyme: CDP-diacylglycerol--glycerol-3-phosphate 3-phosphatidyltransferase (PGS1)
3. PGP(16:0/16:0) + water => phosphate + PG(16:0/16:0); enzyme: Phosphatidylglycerophosphatase GEP4, mitochondrial (GEP4)
4. PG(16:0/16:0) + CDP-DG(14:1(11Z)/18:1(9Z)) => Cytidine monophosphate + Hydrogen Ion + CL(14:1(9Z)/14:1(9Z)/14:1(11Z)/18:1(9Z)); enzyme: Cardiolipin synthase (CRD1)
5. CL(14:1(9Z)/14:1(9Z)/14:1(11Z)/18:1(9Z)) => 1-MLCL(0:0/16:0/16:0/16:0); enzyme: Cld1p (N1P9W4)
6. 2-MLCL(16:0/16:0/16:0/0:0) => CL(14:1(9Z)/14:1(9Z)/14:1(11Z)/18:1(9Z)); enzyme: Taz1p (N1NWI7)

Pathway: Cardiolipin Biosynthesis CL(14:1(9Z)/14:1(9Z)/14:1(11Z)/18:1(9Z)) (PW010526)